A KEGG organism pathway
Organism: Pseudomonas lalucatii (Prokaryotes > Bacteria > other Gammaproteobacteria > Pseudomonas)
Derived from the reference map by orthology, which does not show that the pathway is active here.
Only part of this genome's gene assignments is listed here.

## Reactions
- Sulfate => Adenylyl sulfate. ATP + Sulfate <=> Diphosphate + Adenylyl sulfate (R00529, EC 2.7.7.4). Catalysed by sulfate adenylyltransferase subunit 2: cysD (I0D68_13940).
- 3'-Phosphoadenylyl sulfate => Sulfite. Thioredoxin + 3'-Phosphoadenylyl sulfate <=> Thioredoxin disulfide + Sulfite + Adenosine 3',5'-bisphosphate (R02021, EC 1.8.4.8). Catalysed by phosphoadenosine phosphosulfate reductase: I0D68_18975.
- Sulfite => Hydrogen sulfide. Hydrogen sulfide + 3 NADP+ + 3 H2O <=> Sulfite + 3 NADPH + 3 H+ (R00858, EC 1.8.1.2). Catalysed by sulfite reductase (NADPH) hemoprotein beta-component: I0D68_19560.
- Hydrogen sulfide => L-Cysteine. O-Acetyl-L-serine + Hydrogen sulfide <=> L-Cysteine + Acetate (R00897, EC 2.5.1.47). Catalysed by cysteine synthase: I0D68_02540, I0D68_20550.
- Links S,S-Dimethyl-beta-propiothetin and Dimethyl sulfide + 3-Hydroxypropanoate. S,S-Dimethyl-beta-propiothetin + H2O <=> Dimethyl sulfide + 3-Hydroxypropanoate (R13452). Catalysed by DMSP lyase: I0D68_05675.

Name of this pathway: Sulfur cycle - Pseudomonas lalucatii
KEGG pathway plau01320
Class: Pathway map
